# Biosynthesis of secondary metabolites - Desulfoglaeba alkanexedens (part 1 of 2)
KEGG pathway dax01110
Organism: Desulfoglaeba alkanexedens (Prokaryotes > Bacteria > Thermodesulfobacteriota > Desulfoglaeba)
The steps and any description are KEGG's general ones. This genome's genes are matched to them by orthology.
Class: Pathway map

Valine/isoleucine biosynthesis, pyruvate => valine / 2-oxobutanoate => isoleucine (module M00019, complete in this genome)
Step 1: Pyruvate <=> (S)-2-Acetolactate. (S)-2-Acetolactate + CO2 <=> 2 Pyruvate (R00226, EC 2.2.1.6). Catalysed by acetolactate synthase I/II/III large subunit: ilvB (FDQ92_02920); acetolactate synthase I/III small subunit: ilvN (FDQ92_02915).
Step 2: (S)-2-Acetolactate <=> 3-Hydroxy-3-methyl-2-oxobutanoic acid (R05071, EC 1.1.1.86). Catalysed by ketol-acid reductoisomerase: ilvC (FDQ92_02910).
Step 3: 3-Hydroxy-3-methyl-2-oxobutanoic acid <=> (R)-2,3-Dihydroxy-3-methylbutanoate. (R)-2,3-Dihydroxy-3-methylbutanoate + NADP+ <=> 3-Hydroxy-3-methyl-2-oxobutanoic acid + NADPH + H+ (R04440, EC 1.1.1.86). Catalysed by ketol-acid reductoisomerase: ilvC.
- Alternative to steps 2-3: (S)-2-Acetolactate => (R)-2,3-Dihydroxy-3-methylbutanoate. (R)-2,3-Dihydroxy-3-methylbutanoate + NADP+ <=> (S)-2-Acetolactate + NADPH + H+ (R04439, EC 1.1.1.86). Catalysed by ketol-acid reductoisomerase: ilvC.
Step 4: (R)-2,3-Dihydroxy-3-methylbutanoate <=> 3-Methyl-2-oxobutanoic acid. (R)-2,3-Dihydroxy-3-methylbutanoate <=> 3-Methyl-2-oxobutanoic acid + H2O (R04441, EC 4.2.1.9). Catalysed by dihydroxy-acid dehydratase: ilvD (FDQ92_03240).
Step 5: 3-Methyl-2-oxobutanoic acid <=> L-Valine. L-Valine + 2-Oxoglutarate <=> 3-Methyl-2-oxobutanoic acid + L-Glutamate (R01214, EC 2.6.1.42). Catalysed by branched-chain amino acid aminotransferase: FDQ92_09855, FDQ92_12185.
Step 6: New starting compound: 2-Oxobutanoate <=> (S)-2-Aceto-2-hydroxybutanoate. Pyruvate + 2-Oxobutanoate <=> (S)-2-Aceto-2-hydroxybutanoate + CO2 (R08648, EC 2.2.1.6). Catalysed by acetolactate synthase I/II/III large subunit: ilvB; acetolactate synthase I/III small subunit: ilvN.
Step 7: (S)-2-Aceto-2-hydroxybutanoate <=> (R)-3-Hydroxy-3-methyl-2-oxopentanoate (R05069, EC 1.1.1.86). Catalysed by ketol-acid reductoisomerase: ilvC.
Step 8: (R)-3-Hydroxy-3-methyl-2-oxopentanoate <=> (R)-2,3-Dihydroxy-3-methylpentanoate. (R)-2,3-Dihydroxy-3-methylpentanoate + NADP+ <=> (R)-3-Hydroxy-3-methyl-2-oxopentanoate + NADPH + H+ (R05068, EC 1.1.1.86). Catalysed by ketol-acid reductoisomerase: ilvC.
Step 9: (R)-2,3-Dihydroxy-3-methylpentanoate <=> (S)-3-Methyl-2-oxopentanoic acid. (R)-2,3-Dihydroxy-3-methylpentanoate <=> (S)-3-Methyl-2-oxopentanoic acid + H2O (R05070, EC 4.2.1.9). Catalysed by dihydroxy-acid dehydratase: ilvD.
Step 10: (S)-3-Methyl-2-oxopentanoic acid <=> L-Isoleucine. L-Isoleucine + 2-Oxoglutarate <=> (S)-3-Methyl-2-oxopentanoic acid + L-Glutamate (R02199, EC 2.6.1.42). Catalysed by branched-chain amino acid aminotransferase: FDQ92_09855, FDQ92_12185.

Lysine biosynthesis, DAP aminotransferase pathway, aspartate => lysine (module M00527, complete in this genome)
Step 1: L-Aspartate <=> 4-Phospho-L-aspartate. ATP + L-Aspartate <=> ADP + 4-Phospho-L-aspartate (R00480, EC 2.7.2.4). Catalysed by aspartate kinase: FDQ92_00840.
Step 2: 4-Phospho-L-aspartate <=> L-Aspartate 4-semialdehyde. L-Aspartate 4-semialdehyde + Orthophosphate + NADP+ <=> 4-Phospho-L-aspartate + NADPH + H+ (R02291, EC 1.2.1.11). Catalysed by aspartate-semialdehyde dehydrogenase: FDQ92_02880.
Step 3: L-Aspartate 4-semialdehyde <=> (2S,4S)-4-Hydroxy-2,3,4,5-tetrahydrodipicolinate. L-Aspartate 4-semialdehyde + Pyruvate <=> (2S,4S)-4-Hydroxy-2,3,4,5-tetrahydrodipicolinate + H2O (R10147, EC 4.3.3.7). Catalysed by 4-hydroxy-tetrahydrodipicolinate synthase: FDQ92_00955.
Step 4: (2S,4S)-4-Hydroxy-2,3,4,5-tetrahydrodipicolinate <=> 2,3,4,5-Tetrahydrodipicolinate. 2,3,4,5-Tetrahydrodipicolinate + NAD+ + H2O <=> (2S,4S)-4-Hydroxy-2,3,4,5-tetrahydrodipicolinate + NADH + H+ (R04198, EC 1.17.1.8). Catalysed by 4-hydroxy-tetrahydrodipicolinate reductase: FDQ92_00960. Alternatively: 2,3,4,5-Tetrahydrodipicolinate + NADP+ + H2O <=> (2S,4S)-4-Hydroxy-2,3,4,5-tetrahydrodipicolinate + NADPH + H+ (R04199, EC 1.17.1.8). Catalysed by 4-hydroxy-tetrahydrodipicolinate reductase: FDQ92_00960.
Step 5: 2,3,4,5-Tetrahydrodipicolinate <=> LL-2,6-Diaminoheptanedioate. LL-2,6-Diaminoheptanedioate + 2-Oxoglutarate <=> 2,3,4,5-Tetrahydrodipicolinate + L-Glutamate + H2O (R07613, EC 2.6.1.83). Catalysed by LL-diaminopimelate aminotransferase: FDQ92_00965.
Step 6: LL-2,6-Diaminoheptanedioate <=> meso-2,6-Diaminoheptanedioate (R02735, EC 5.1.1.7). Catalysed by diaminopimelate epimerase: FDQ92_00950.
Step 7: meso-2,6-Diaminoheptanedioate <=> L-Lysine. meso-2,6-Diaminoheptanedioate <=> L-Lysine + CO2 (R00451, EC 4.1.1.20). Catalysed by diaminopimelate decarboxylase: lysA (FDQ92_00945).

Shikimate pathway, phosphoenolpyruvate + erythrose-4P => chorismate (module M00022, complete in this genome)
Step 1: Phosphoenolpyruvate + D-Erythrose 4-phosphate <=> 2-Dehydro-3-deoxy-D-arabino-heptonate 7-phosphate. Phosphoenolpyruvate + D-Erythrose 4-phosphate + H2O <=> 2-Dehydro-3-deoxy-D-arabino-heptonate 7-phosphate + Orthophosphate (R01826, EC 2.5.1.54). Catalysed by 3-deoxy-7-phosphoheptulonate synthase: aroF (FDQ92_01600).
Step 2: 2-Dehydro-3-deoxy-D-arabino-heptonate 7-phosphate <=> 3-Dehydroquinate. 2-Dehydro-3-deoxy-D-arabino-heptonate 7-phosphate <=> 3-Dehydroquinate + Orthophosphate (R03083, EC 4.2.3.4). Catalysed by 3-dehydroquinate synthase: aroB (FDQ92_01595).
Step 3: 3-Dehydroquinate <=> 3-Dehydroshikimate. 3-Dehydroquinate <=> 3-Dehydroshikimate + H2O (R03084, EC 4.2.1.10). Catalysed by 3-dehydroquinate dehydratase I: FDQ92_14000.
Step 4: 3-Dehydroshikimate <=> Shikimate. Shikimate + NADP+ <=> 3-Dehydroshikimate + NADPH + H+ (R02413, EC 1.1.1.25). Catalysed by shikimate dehydrogenase: aroE (FDQ92_14005).
Step 5: Shikimate <=> Shikimate 3-phosphate. ATP + Shikimate <=> ADP + Shikimate 3-phosphate (R02412, EC 2.7.1.71). Catalysed by shikimate kinase: FDQ92_03265, FDQ92_12725.
Step 6: Shikimate 3-phosphate <=> 5-O-(1-Carboxyvinyl)-3-phosphoshikimate. Phosphoenolpyruvate + Shikimate 3-phosphate <=> Orthophosphate + 5-O-(1-Carboxyvinyl)-3-phosphoshikimate (R03460, EC 2.5.1.19). Catalysed by 3-phosphoshikimate 1-carboxyvinyltransferase: aroA (FDQ92_14010).
Step 7: 5-O-(1-Carboxyvinyl)-3-phosphoshikimate <=> Chorismate. 5-O-(1-Carboxyvinyl)-3-phosphoshikimate <=> Chorismate + Orthophosphate (R01714, EC 4.2.3.5). Catalysed by chorismate synthase: aroC (FDQ92_00820).

Tryptophan biosynthesis, chorismate => tryptophan (module M00023, complete in this genome)
Step 1: Chorismate <=> Anthranilate. Chorismate + Ammonia <=> Anthranilate + Pyruvate + H2O (R00985, EC 4.1.3.27). Catalysed by anthranilate synthase component I: trpE (FDQ92_10440); anthranilate synthase component II: FDQ92_10445. Alternatively: Chorismate + L-Glutamine <=> Anthranilate + Pyruvate + L-Glutamate (R00986, EC 4.1.3.27). Catalysed by anthranilate synthase component I: trpE; anthranilate synthase component II: FDQ92_10445.
Step 2: Anthranilate <=> N-(5-Phospho-D-ribosyl)anthranilate. N-(5-Phospho-D-ribosyl)anthranilate + Diphosphate <=> Anthranilate + 5-Phospho-alpha-D-ribose 1-diphosphate (R01073, EC 2.4.2.18). Catalysed by anthranilate phosphoribosyltransferase: trpD (FDQ92_10450).
Step 3: N-(5-Phospho-D-ribosyl)anthranilate <=> 1-(2-Carboxyphenylamino)-1-deoxy-D-ribulose 5-phosphate (R03509, EC 5.3.1.24). Catalysed by phosphoribosylanthranilate isomerase: FDQ92_10460.
Step 4: 1-(2-Carboxyphenylamino)-1-deoxy-D-ribulose 5-phosphate <=> Indoleglycerol phosphate. 1-(2-Carboxyphenylamino)-1-deoxy-D-ribulose 5-phosphate <=> Indoleglycerol phosphate + CO2 + H2O (R03508, EC 4.1.1.48). Catalysed by indole-3-glycerol phosphate synthase: trpC (FDQ92_10455).
Step 5: Indoleglycerol phosphate <=> L-Tryptophan. L-Serine + Indoleglycerol phosphate <=> L-Tryptophan + D-Glyceraldehyde 3-phosphate + H2O (R02722, EC 4.2.1.20). Catalysed by tryptophan synthase alpha chain: FDQ92_10470; tryptophan synthase beta chain: trpB (FDQ92_10465); tryptophan synthase beta chain: FDQ92_07330.

Trehalose biosynthesis, D-glucose-1P => trehalose (module M00565, complete in this genome)
Step 1: D-Glucose 1-phosphate <=> ADP-glucose. ATP + D-Glucose 1-phosphate <=> Diphosphate + ADP-glucose (R00948, EC 2.7.7.27). Catalysed by glucose-1-phosphate adenylyltransferase: glgC (FDQ92_09815).
Step 2: ADP-glucose <=> Amylose. ADP-glucose + Amylose <=> ADP + Amylose (R02421, EC 2.4.1.21). Catalysed by starch synthase: glgA (FDQ92_05090).
Step 3: Amylose <=> Starch (R02110, EC 2.4.1.18). Catalysed by 1,4-alpha-glucan branching enzyme: glgB (FDQ92_12850).
Step 4: Starch <=> Maltodextrin. Starch + n H2O <=> (n+1) Maltodextrin (R11261, EC 3.2.1.68). Catalysed by isoamylase: glgX (FDQ92_05575), glgX (FDQ92_12870).
Step 5: Maltodextrin <=> 1-alpha-D-[(1->4)-alpha-D-Glucosyl](n-1)-alpha-D-glucopyranoside (R01824, EC 5.4.99.15). Catalysed by (1->4)-alpha-D-glucan 1-alpha-D-glucosylmutase: treY (FDQ92_12840).
Step 6: 1-alpha-D-[(1->4)-alpha-D-Glucosyl](n-1)-alpha-D-glucopyranoside <=> alpha,alpha-Trehalose. 1-alpha-D-[(1->4)-alpha-D-Glucosyl](n-1)-alpha-D-glucopyranoside + H2O <=> alpha,alpha-Trehalose + Maltodextrin (R11256, EC 3.2.1.141). Catalysed by maltooligosyltrehalose trehalohydrolase: treZ (FDQ92_12845).

Pantothenate biosynthesis, valine/L-aspartate => pantothenate (module M00119, complete in this genome)
Step 1: L-Valine <=> 3-Methyl-2-oxobutanoic acid. Reaction R01214 (FDQ92_09855, FDQ92_12185), as in step 5 of module M00019.
Step 2: 3-Methyl-2-oxobutanoic acid <=> 2-Dehydropantoate. 5,10-Methylenetetrahydrofolate + 3-Methyl-2-oxobutanoic acid + H2O <=> Tetrahydrofolate + 2-Dehydropantoate (R01226, EC 2.1.2.11). Catalysed by 3-methyl-2-oxobutanoate hydroxymethyltransferase: panB (FDQ92_11750).
Step 3: 2-Dehydropantoate <=> (R)-Pantoate. (R)-Pantoate + NADP+ <=> 2-Dehydropantoate + NADPH + H+ (R02472, EC 1.1.1.169). Catalysed by 2-dehydropantoate 2-reductase: FDQ92_04330, FDQ92_11755.
Step 4: New starting compound: L-Aspartate <=> beta-Alanine. L-Aspartate <=> beta-Alanine + CO2 (R00489, EC 4.1.1.11). Catalysed by aspartate 1-decarboxylase: FDQ92_14305.
Step 5: (R)-Pantoate + beta-Alanine <=> Pantothenate. ATP + (R)-Pantoate + beta-Alanine <=> AMP + Diphosphate + Pantothenate (R02473, EC 6.3.2.1). Catalysed by pantoate--beta-alanine ligase: FDQ92_14300.

Leucine biosynthesis, 2-oxoisovalerate => 2-oxoisocaproate (module M00432, complete in this genome)
Step 1: 3-Methyl-2-oxobutanoic acid + Acetyl-CoA <=> alpha-Isopropylmalate. alpha-Isopropylmalate + CoA <=> Acetyl-CoA + 3-Methyl-2-oxobutanoic acid + H2O (R01213, EC 2.3.3.13). Catalysed by 2-isopropylmalate synthase: FDQ92_02975, FDQ92_04290.
Step 2: alpha-Isopropylmalate <=> (2R,3S)-3-Isopropylmalate. alpha-Isopropylmalate <=> 2-Isopropylmaleate + H2O (R03968, EC 4.2.1.33). Catalysed by 3-isopropylmalate/(R)-2-methylmalate dehydratase large subunit: leuC (FDQ92_02895); 3-isopropylmalate/(R)-2-methylmalate dehydratase small subunit: leuD (FDQ92_02890). Then: (2R,3S)-3-Isopropylmalate <=> 2-Isopropylmaleate + H2O (R04001, EC 4.2.1.33). Catalysed by 3-isopropylmalate/(R)-2-methylmalate dehydratase large subunit: leuC; 3-isopropylmalate/(R)-2-methylmalate dehydratase small subunit: leuD.
Step 3: (2R,3S)-3-Isopropylmalate => 4-Methyl-2-oxopentanoate. (2R,3S)-3-Isopropylmalate + NAD+ <=> (2S)-2-Isopropyl-3-oxosuccinate + NADH + H+ (R04426, EC 1.1.1.85). Catalysed by 3-isopropylmalate dehydrogenase: FDQ92_02885. Then: 4-Methyl-2-oxopentanoate + CO2 <=> (2S)-2-Isopropyl-3-oxosuccinate (R01652). Non-enzymatic.

dTDP-L-Rha biosynthesis, Glc-1P => dTDP-L-Rha (module M00793, complete in this genome)
Step 1: D-Glucose 1-phosphate <=> dTDP-glucose. dTTP + D-Glucose 1-phosphate <=> Diphosphate + dTDP-glucose (R02328, EC 2.7.7.24). Catalysed by glucose-1-phosphate thymidylyltransferase: rfbA (FDQ92_02250).
Step 2: dTDP-glucose <=> dTDP-4-oxo-6-deoxy-D-glucose. dTDP-glucose <=> dTDP-4-oxo-6-deoxy-D-glucose + H2O (R06513, EC 4.2.1.46). Catalysed by dTDP-glucose 4,6-dehydratase: rfbB (FDQ92_02260).
Step 3: dTDP-4-oxo-6-deoxy-D-glucose <=> dTDP-4-dehydro-beta-L-rhamnose (R06514, EC 5.1.3.13). Catalysed by dTDP-4-dehydrorhamnose 3,5-epimerase: rfbC (FDQ92_02245).
Step 4: dTDP-4-dehydro-beta-L-rhamnose <=> dTDP-L-rhamnose. dTDP-L-rhamnose + NADP+ <=> dTDP-4-dehydro-beta-L-rhamnose + NADPH + H+ (R02777, EC 1.1.1.133). Catalysed by dTDP-4-dehydrorhamnose reductase: rfbD (FDQ92_02255).

Heme biosynthesis, archaea, siroheme => heme (module M00847, complete in this genome)
Step 1: Siroheme <=> 12,18-Didecarboxysiroheme. Siroheme <=> 12,18-Didecarboxysiroheme + 2 CO2 (R12000, EC 4.1.1.111). Catalysed by siroheme decarboxylase: FDQ92_05085.
Step 2: 12,18-Didecarboxysiroheme <=> Fe-coproporphyrin III (R12001). Catalysed by Fe-coproporphyrin III synthase: ahbC (FDQ92_08370).
Step 3: Fe-coproporphyrin III <=> Heme. Fe-coproporphyrin III + 2 S-Adenosyl-L-methionine <=> Heme + 2 CO2 + 2 5'-Deoxyadenosine + 2 L-Methionine (R12002, EC 1.3.98.6). Catalysed by AdoMet-dependent heme synthase: ahbD (FDQ92_08380).

Riboflavin biosynthesis, plants and bacteria, GTP => riboflavin/FMN/FAD (module M00125, partly present)
Step 1: GTP <=> 2,5-Diamino-6-(5-phospho-D-ribosylamino)pyrimidin-4(3H)-one. GTP + 4 H2O <=> Formate + 2,5-Diamino-6-(5-phospho-D-ribosylamino)pyrimidin-4(3H)-one + 2 Orthophosphate (R00425, EC 3.5.4.25). Catalysed by 3,4-dihydroxy 2-butanone 4-phosphate synthase / GTP cyclohydrolase II: FDQ92_10830.
Step 2: 2,5-Diamino-6-(5-phospho-D-ribosylamino)pyrimidin-4(3H)-one <=> 5-Amino-6-(5'-phosphoribosylamino)uracil. 2,5-Diamino-6-(5-phospho-D-ribosylamino)pyrimidin-4(3H)-one + H2O <=> 5-Amino-6-(5'-phosphoribosylamino)uracil + Ammonia (R03459, EC 3.5.4.26). Catalysed by diaminohydroxyphosphoribosylaminopyrimidine deaminase / 5-amino-6-(5-phosphoribosylamino)uracil reductase: ribD (FDQ92_10840).
Step 3: 5-Amino-6-(5'-phosphoribosylamino)uracil <=> 5-Amino-6-(5'-phospho-D-ribitylamino)uracil. 5-Amino-6-(5'-phospho-D-ribitylamino)uracil + NADP+ <=> 5-Amino-6-(5'-phosphoribosylamino)uracil + NADPH + H+ (R03458, EC 1.1.1.193). Catalysed by diaminohydroxyphosphoribosylaminopyrimidine deaminase / 5-amino-6-(5-phosphoribosylamino)uracil reductase: ribD.
Step 4: 5-Amino-6-(5'-phospho-D-ribitylamino)uracil <=> 5-Amino-6-(1-D-ribitylamino)uracil. Reaction R07280. No gene is listed for this step.
Step 5: New starting compound: D-Ribulose 5-phosphate <=> L-3,4-Dihydroxybutan-2-one 4-phosphate. D-Ribulose 5-phosphate <=> L-3,4-Dihydroxybutan-2-one 4-phosphate + Formate (R07281, EC 4.1.99.12). Catalysed by 3,4-dihydroxy 2-butanone 4-phosphate synthase / GTP cyclohydrolase II: FDQ92_10830.
Step 6: 5-Amino-6-(1-D-ribitylamino)uracil + L-3,4-Dihydroxybutan-2-one 4-phosphate <=> 6,7-Dimethyl-8-(D-ribityl)lumazine. 5-Amino-6-(1-D-ribitylamino)uracil + L-3,4-Dihydroxybutan-2-one 4-phosphate <=> 6,7-Dimethyl-8-(D-ribityl)lumazine + 2 H2O + Orthophosphate (R04457, EC 2.5.1.78). Catalysed by 6,7-dimethyl-8-ribityllumazine synthase: FDQ92_10825.
Step 7: 6,7-Dimethyl-8-(D-ribityl)lumazine <=> Riboflavin. 2 6,7-Dimethyl-8-(D-ribityl)lumazine <=> Riboflavin + 5-Amino-6-(1-D-ribitylamino)uracil (R00066, EC 2.5.1.9). Catalysed by riboflavin synthase: FDQ92_10835.
Step 8: Riboflavin <=> FMN. ATP + Riboflavin <=> ADP + FMN (R00549, EC 2.7.1.26). Catalysed by riboflavin kinase / FMN adenylyltransferase: FDQ92_12410.
Step 9: FMN <=> FAD. ATP + FMN <=> Diphosphate + FAD (R00161, EC 2.7.7.2). Catalysed by riboflavin kinase / FMN adenylyltransferase: FDQ92_12410.

Histidine biosynthesis, PRPP => histidine (module M00026, partly present)
Step 1: 5-Phospho-alpha-D-ribose 1-diphosphate <=> 1-(5-Phospho-D-ribosyl)-ATP. 1-(5-Phospho-D-ribosyl)-ATP + Diphosphate <=> ATP + 5-Phospho-alpha-D-ribose 1-diphosphate (R01071, EC 2.4.2.17). Catalysed by ATP phosphoribosyltransferase: FDQ92_12010.
Step 2: 1-(5-Phospho-D-ribosyl)-ATP <=> Phosphoribosyl-AMP. Reaction R04035. No gene is listed for this step.
Step 3: Phosphoribosyl-AMP <=> 5-(5-Phospho-D-ribosylaminoformimino)-1-(5-phosphoribosyl)-imidazole-4-carboxamide. Phosphoribosyl-AMP + H2O <=> 5-(5-Phospho-D-ribosylaminoformimino)-1-(5-phosphoribosyl)-imidazole-4-carboxamide (R04037, EC 3.5.4.19). Catalysed by phosphoribosyl-AMP cyclohydrolase: hisI (FDQ92_12015).
Step 4: 5-(5-Phospho-D-ribosylaminoformimino)-1-(5-phosphoribosyl)-imidazole-4-carboxamide <=> N-(5'-Phospho-D-1'-ribulosylformimino)-5-amino-1-(5''-phospho-D-ribosyl)-4-imidazolecarboxamide (R04640, EC 5.3.1.16). Catalysed by phosphoribosylformimino-5-aminoimidazole carboxamide ribotide isomerase: hisA (FDQ92_12595).
Step 5: N-(5'-Phospho-D-1'-ribulosylformimino)-5-amino-1-(5''-phospho-D-ribosyl)-4-imidazolecarboxamide <=> D-erythro-1-(Imidazol-4-yl)glycerol 3-phosphate. N-(5'-Phospho-D-1'-ribulosylformimino)-5-amino-1-(5''-phospho-D-ribosyl)-4-imidazolecarboxamide + L-Glutamine <=> D-erythro-1-(Imidazol-4-yl)glycerol 3-phosphate + 1-(5'-Phosphoribosyl)-5-amino-4-imidazolecarboxamide + L-Glutamate (R04558, EC 4.3.2.10). Catalysed by imidazole glycerol-phosphate synthase: hisF (FDQ92_14055).
Step 6: D-erythro-1-(Imidazol-4-yl)glycerol 3-phosphate <=> 3-(Imidazol-4-yl)-2-oxopropyl phosphate. D-erythro-1-(Imidazol-4-yl)glycerol 3-phosphate <=> 3-(Imidazol-4-yl)-2-oxopropyl phosphate + H2O (R03457, EC 4.2.1.19). Catalysed by imidazoleglycerol-phosphate dehydratase: hisB (FDQ92_04690).
Step 7: 3-(Imidazol-4-yl)-2-oxopropyl phosphate <=> L-Histidinol phosphate. L-Histidinol phosphate + 2-Oxoglutarate <=> 3-(Imidazol-4-yl)-2-oxopropyl phosphate + L-Glutamate (R03243, EC 2.6.1.9). Catalysed by histidinol-phosphate aminotransferase: FDQ92_08295.
Step 8: L-Histidinol phosphate <=> L-Histidinol. Reaction R03013. No gene is listed for this step.
Step 9: L-Histidinol <=> L-Histidinal. L-Histidinol + NAD+ <=> L-Histidinal + NADH + H+ (R03012, EC 1.1.1.23). Catalysed by histidinol dehydrogenase: hisD (FDQ92_03330).
Step 10: L-Histidinal <=> L-Histidine. L-Histidinal + H2O + NAD+ <=> L-Histidine + NADH + H+ (R01163, EC 1.1.1.23). Catalysed by histidinol dehydrogenase: hisD.

C5 isoprenoid biosynthesis, non-mevalonate pathway (module M00096, partly present)
Step 1: D-Glyceraldehyde 3-phosphate + Pyruvate <=> 1-Deoxy-D-xylulose 5-phosphate. Pyruvate + D-Glyceraldehyde 3-phosphate <=> 1-Deoxy-D-xylulose 5-phosphate + CO2 (R05636, EC 2.2.1.7). Catalysed by 1-deoxy-D-xylulose-5-phosphate synthase: dxs (FDQ92_07060).
Step 2: 1-Deoxy-D-xylulose 5-phosphate <=> 2-C-Methyl-D-erythritol 4-phosphate. 2-C-Methyl-D-erythritol 4-phosphate + NADP+ <=> 1-Deoxy-D-xylulose 5-phosphate + NADPH + H+ (R05688, EC 1.1.1.267). Catalysed by 1-deoxy-D-xylulose-5-phosphate reductoisomerase: FDQ92_04030.
Step 3: 2-C-Methyl-D-erythritol 4-phosphate <=> 4-(Cytidine 5'-diphospho)-2-C-methyl-D-erythritol. 2-C-Methyl-D-erythritol 4-phosphate + CTP <=> 4-(Cytidine 5'-diphospho)-2-C-methyl-D-erythritol + Diphosphate (R05633, EC 2.7.7.60). Catalysed by 2-C-methyl-D-erythritol 4-phosphate cytidylyltransferase: ispD (FDQ92_12540).
Step 4: 4-(Cytidine 5'-diphospho)-2-C-methyl-D-erythritol <=> 2-Phospho-4-(cytidine 5'-diphospho)-2-C-methyl-D-erythritol. 4-(Cytidine 5'-diphospho)-2-C-methyl-D-erythritol + ATP <=> 2-Phospho-4-(cytidine 5'-diphospho)-2-C-methyl-D-erythritol + ADP (R05634, EC 2.7.1.148). Catalysed by 4-diphosphocytidyl-2-C-methyl-D-erythritol kinase: FDQ92_05415.
Step 5: 2-Phospho-4-(cytidine 5'-diphospho)-2-C-methyl-D-erythritol <=> 2-C-Methyl-D-erythritol 2,4-cyclodiphosphate. 2-Phospho-4-(cytidine 5'-diphospho)-2-C-methyl-D-erythritol <=> 2-C-Methyl-D-erythritol 2,4-cyclodiphosphate + CMP (R05637, EC 4.6.1.12). Catalysed by 2-C-methyl-D-erythritol 2,4-cyclodiphosphate synthase: FDQ92_12535.
Step 6: 2-C-Methyl-D-erythritol 2,4-cyclodiphosphate <=> 1-Hydroxy-2-methyl-2-butenyl 4-diphosphate. 2-C-Methyl-D-erythritol 2,4-cyclodiphosphate + 2 Reduced ferredoxin <=> 1-Hydroxy-2-methyl-2-butenyl 4-diphosphate + H2O + 2 Oxidized ferredoxin (R08689, EC 1.17.7.1). Catalysed by (E)-4-hydroxy-3-methylbut-2-enyl-diphosphate synthase: ispG (FDQ92_10505). Alternatively: 1-Hydroxy-2-methyl-2-butenyl 4-diphosphate + H2O + Oxidized flavodoxin <=> 2-C-Methyl-D-erythritol 2,4-cyclodiphosphate + Reduced flavodoxin (R10859, EC 1.17.7.3). Catalysed by (E)-4-hydroxy-3-methylbut-2-enyl-diphosphate synthase: ispG.
Step 7: 1-Hydroxy-2-methyl-2-butenyl 4-diphosphate <=> Isopentenyl diphosphate. Reaction R05884. No gene is listed for this step.
Step 8: Isopentenyl diphosphate <=> Dimethylallyl diphosphate. Reaction R01123. No gene is listed for this step.

Siroheme biosynthesis, glutamyl-tRNA => siroheme (module M00846, partly present)
Step 1: L-Glutamyl-tRNA(Glu) <=> (S)-4-Amino-5-oxopentanoate. L-Glutamyl-tRNA(Glu) + NADPH + H+ <=> (S)-4-Amino-5-oxopentanoate + tRNA(Glu) + NADP+ (R04109, EC 1.2.1.70). Catalysed by glutamyl-tRNA reductase: FDQ92_09370.
Step 2: (S)-4-Amino-5-oxopentanoate <=> 5-Aminolevulinate. 5-Aminolevulinate <=> (S)-4-Amino-5-oxopentanoate (R02272, EC 5.4.3.8). Catalysed by glutamate-1-semialdehyde 2,1-aminomutase: hemL (FDQ92_09290).
Step 3: 5-Aminolevulinate <=> Porphobilinogen. 2 5-Aminolevulinate <=> Porphobilinogen + 2 H2O (R00036, EC 4.2.1.24). Catalysed by porphobilinogen synthase: hemB (FDQ92_08375).
Step 4: Porphobilinogen <=> Hydroxymethylbilane. 4 Porphobilinogen + H2O <=> Hydroxymethylbilane + 4 Ammonia (R00084, EC 2.5.1.61). Catalysed by hydroxymethylbilane synthase: hemC (FDQ92_10320).
Step 5: Hydroxymethylbilane <=> Uroporphyrinogen III. Hydroxymethylbilane <=> Uroporphyrinogen III + H2O (R03165, EC 4.2.1.75). Catalysed by uroporphyrinogen III methyltransferase / synthase: cobA (FDQ92_10325).
Step 6: Uroporphyrinogen III <=> Precorrin 2. 2 S-Adenosyl-L-methionine + Uroporphyrinogen III <=> 2 S-Adenosyl-L-homocysteine + Precorrin 2 (R03194, EC 2.1.1.107). Catalysed by uroporphyrinogen III methyltransferase / synthase: cobA.
Step 7: Precorrin 2 <=> Sirohydrochlorin. Precorrin 2 + NAD+ <=> Sirohydrochlorin + NADH + H+ (R03947, EC 1.3.1.76). Catalysed by precorrin-2 dehydrogenase: FDQ92_09380.
Step 8: Sirohydrochlorin <=> Siroheme. Reaction R02864. No gene is listed for this step.

Threonine biosynthesis, aspartate => homoserine => threonine (module M00018, partly present)
Step 1: L-Aspartate <=> 4-Phospho-L-aspartate. Reaction R00480 (FDQ92_00840), as in step 1 of module M00527.
Step 2: 4-Phospho-L-aspartate <=> L-Aspartate 4-semialdehyde. Reaction R02291 (FDQ92_02880), as in step 2 of module M00527.
Step 3: L-Aspartate 4-semialdehyde <=> L-Homoserine. L-Homoserine + NAD+ <=> L-Aspartate 4-semialdehyde + NADH + H+ (R01773, EC 1.1.1.3). Catalysed by homoserine dehydrogenase: FDQ92_12610. Alternatively: L-Homoserine + NADP+ <=> L-Aspartate 4-semialdehyde + NADPH + H+ (R01775, EC 1.1.1.3). Catalysed by homoserine dehydrogenase: FDQ92_12610.
Step 4: L-Homoserine <=> O-Phospho-L-homoserine. Reaction R01771. No gene is listed for this step.
Step 5: O-Phospho-L-homoserine <=> L-Threonine. O-Phospho-L-homoserine + H2O <=> L-Threonine + Orthophosphate (R01466, EC 4.2.3.1). Catalysed by threonine synthase: thrC (FDQ92_11420).

Ornithine-ammonia cycle (module M00978, partly present)
Step 1: Ammonia <=> L-Glutamine. ATP + L-Glutamate + Ammonia <=> ADP + Orthophosphate + L-Glutamine (R00253, EC 6.3.1.2). Catalysed by glutamine synthetase: glnA (FDQ92_10360).
Step 2: L-Glutamine <=> Carbamoyl phosphate. 2 ATP + L-Glutamine + HCO3- + H2O <=> 2 ADP + Orthophosphate + L-Glutamate + Carbamoyl phosphate (R00575, EC 6.3.5.5). Catalysed by carbamoyl-phosphate synthase large subunit: carB (FDQ92_04095); carbamoyl-phosphate synthase small subunit: carA (FDQ92_04090).
Step 3: Carbamoyl phosphate <=> L-Citrulline. Carbamoyl phosphate + L-Ornithine <=> Orthophosphate + L-Citrulline (R01398, EC 2.1.3.3). Catalysed by ornithine carbamoyltransferase: argF (FDQ92_00925).
Step 4: L-Citrulline <=> N-(L-Arginino)succinate. ATP + L-Citrulline + L-Aspartate <=> AMP + Diphosphate + N-(L-Arginino)succinate (R01954, EC 6.3.4.5). Catalysed by argininosuccinate synthase: FDQ92_00930.
Step 5: N-(L-Arginino)succinate <=> L-Arginine. N-(L-Arginino)succinate <=> Fumarate + L-Arginine (R01086, EC 4.3.2.1). Catalysed by argininosuccinate lyase: argH (FDQ92_00935).
Step 6: L-Arginine <=> CO2 + Ammonia. Reaction R13308. No gene is listed for this step.

Glyoxylate cycle (module M00012, partly present)
Step 1: Acetyl-CoA + Oxaloacetate <=> Citrate. Citrate + CoA <=> Acetyl-CoA + H2O + Oxaloacetate (R00351, EC 2.3.3.1, 2.3.3.3). Catalysed by citrate synthase: FDQ92_05550; citrate (Re)-synthase: FDQ92_03340.
Step 2: Citrate <=> cis-Aconitate. Citrate <=> cis-Aconitate + H2O (R01325, EC 4.2.1.3). Catalysed by aconitate hydratase: acnA (FDQ92_04705).
Step 3: cis-Aconitate <=> Isocitrate. Isocitrate <=> cis-Aconitate + H2O (R01900, EC 4.2.1.3). Catalysed by aconitate hydratase: acnA.
Step 4: Isocitrate <=> Glyoxylate. Reaction R00479. No gene is listed for this step.
Step 5: Acetyl-CoA + Glyoxylate => (S)-Malate. Reaction R00472 or R00473 then R10612. No gene is listed for this step.
Step 6: (S)-Malate <=> Oxaloacetate. (S)-Malate + NAD+ <=> Oxaloacetate + NADH + H+ (R00342, EC 1.1.1.37). Catalysed by malate dehydrogenase: mdh (FDQ92_02790).

C10-C20 isoprenoid biosynthesis, bacteria (module M00364, partly present)
Step 1: Dimethylallyl diphosphate + Isopentenyl diphosphate <=> Geranyl diphosphate. Dimethylallyl diphosphate + Isopentenyl diphosphate <=> Diphosphate + Geranyl diphosphate (R01658, EC 2.5.1.1). Catalysed by geranylgeranyl diphosphate synthase, type II: FDQ92_07065.
Step 2: Geranyl diphosphate + Isopentenyl diphosphate <=> trans,trans-Farnesyl diphosphate. Geranyl diphosphate + Isopentenyl diphosphate <=> Diphosphate + trans,trans-Farnesyl diphosphate (R02003, EC 2.5.1.10). Catalysed by geranylgeranyl diphosphate synthase, type II: FDQ92_07065.
Step 3: trans,trans-Farnesyl diphosphate + Isopentenyl diphosphate <=> Geranylgeranyl diphosphate. trans,trans-Farnesyl diphosphate + Isopentenyl diphosphate <=> Diphosphate + Geranylgeranyl diphosphate (R02061, EC 2.5.1.29). Catalysed by geranylgeranyl diphosphate synthase, type II: FDQ92_07065.

Further reactions
- Acetyl-CoA <=> Acetoacetyl-CoA. 2 Acetyl-CoA <=> CoA + Acetoacetyl-CoA (R00238, EC 2.3.1.9). Catalysed by acetyl-CoA C-acetyltransferase: FDQ92_01695, FDQ92_11340, FDQ92_12280, FDQ92_12470, FDQ92_12475, FDQ92_13115, FDQ92_13940, FDQ92_14860.
- Acetoacetyl-CoA + Acetyl-CoA <=> (S)-3-Hydroxy-3-methylglutaryl-CoA. (S)-3-Hydroxy-3-methylglutaryl-CoA + CoA <=> Acetyl-CoA + H2O + Acetoacetyl-CoA (R01978, EC 2.3.3.10). Catalysed by hydroxymethylglutaryl-CoA synthase: FDQ92_13935.
- trans-Anhydromevalonate 5-phosphate <=> Isopentenyl phosphate. trans-Anhydromevalonate 5-phosphate <=> Isopentenyl phosphate + CO2 (R12895, EC 4.1.1.126). Catalysed by flavin prenyltransferase: FDQ92_08505.
- L-Glutamate <=> L-Glutamyl-tRNA(Glu). tRNA(Glu) + L-Glutamate + ATP <=> L-Glutamyl-tRNA(Glu) + Diphosphate + AMP (R05578, EC 6.1.1.17). Catalysed by glutamyl-tRNA synthetase: gltX (FDQ92_10895).
- 2-Phosphoglycolate <=> Glycolate. 2-Phosphoglycolate + H2O <=> Glycolate + Orthophosphate (R01334, EC 3.1.3.18). Catalysed by phosphoglycolate phosphatase: FDQ92_00355, FDQ92_13570.
- Glycolate + Oxygen <=> Glyoxylate + Hydrogen peroxide (R00475, EC 1.1.3.15). Catalysed by glycolate dehydrogenase FAD-linked subunit: FDQ92_00390; glycolate dehydrogenase iron-sulfur subunit: FDQ92_13830.
- Glycine <=> L-Serine. 5,10-Methylenetetrahydrofolate + Glycine + H2O <=> Tetrahydrofolate + L-Serine (R00945, EC 2.1.2.1). Catalysed by glycine hydroxymethyltransferase: FDQ92_10845.
- Glycine <=> Ammonia. Glycine + Tetrahydrofolate + NAD+ <=> 5,10-Methylenetetrahydrofolate + Ammonia + CO2 + NADH + H+ (R01221, EC 1.4.1.27). Catalysed by dihydrolipoyl dehydrogenase: lpdA (FDQ92_05610).
- Demethylmenaquinol <=> Menaquinol. Demethylmenaquinol + S-Adenosyl-L-methionine <=> Menaquinol + S-Adenosyl-L-homocysteine (R09736, EC 2.1.1.163). Catalysed by demethylmenaquinone methyltransferase / 2-methoxy-6-polyprenyl-1,4-benzoquinol methylase: ubiE (FDQ92_04320).
- 4-Hydroxybenzoate + all-trans-Polyprenyl diphosphate <=> 4-Hydroxy-3-polyprenylbenzoate. all-trans-Polyprenyl diphosphate + 4-Hydroxybenzoate <=> 4-Hydroxy-3-polyprenylbenzoate + Diphosphate (R05000, EC 2.5.1.39). Catalysed by 4-hydroxybenzoate polyprenyltransferase: FDQ92_04315.
- 4-Hydroxy-3-polyprenylbenzoate <=> 2-Polyprenylphenol. 2-Polyprenylphenol + CO2 <=> 4-Hydroxy-3-polyprenylbenzoate (R04985, EC 4.1.1.98). Catalysed by 4-hydroxy-3-polyprenylbenzoate decarboxylase: FDQ92_04325; flavin prenyltransferase: FDQ92_08505.
- 2-Methoxy-6-all-trans-polyprenyl-1,4-benzoquinol <=> 5-Methoxy-2-methyl-3-(all-trans-polyprenyl)benzene-1,4-diol. S-Adenosyl-L-methionine + 2-Methoxy-6-all-trans-polyprenyl-1,4-benzoquinol <=> S-Adenosyl-L-homocysteine + 5-Methoxy-2-methyl-3-(all-trans-polyprenyl)benzene-1,4-diol (R09737, EC 2.1.1.201). Catalysed by demethylmenaquinone methyltransferase / 2-methoxy-6-polyprenyl-1,4-benzoquinol methylase: ubiE.
- D-Mannose 6-phosphate <=> D-Mannose 1-phosphate (R01818, EC 5.4.2.8). Catalysed by phosphomannomutase / phosphoglucomutase: FDQ92_06505.
- D-Mannose 1-phosphate <=> GDP-mannose. GTP + D-Mannose 1-phosphate <=> Diphosphate + GDP-mannose (R00885, EC 2.7.7.13). Catalysed by mannose-1-phosphate guanylyltransferase: FDQ92_12625; mannose-1-phosphate guanylyltransferase: FDQ92_06520, FDQ92_07355.
- GDP-mannose <=> GDP-L-galactose (R00889, EC 5.1.3.18). Catalysed by GDP-D-mannose 3', 5'-epimerase: FDQ92_00695.
- Anthranilate <=> Anthraniloyl-CoA. ATP + Anthranilate + CoA <=> AMP + Diphosphate + Anthraniloyl-CoA (R00982, EC 6.2.1.32). Catalysed by 2-aminobenzoate-CoA ligase: FDQ92_13405.
- Anthraniloyl-CoA <=> 2-Methylquinolin-4-ol. Anthraniloyl-CoA + 2 Malonyl-CoA <=> 2-Methylquinolin-4-ol + 3 CO2 + 3 CoA (R12049, EC 2.3.1.-). Catalysed by acyl carrier protein: FDQ92_08980, acpP (FDQ92_09915), FDQ92_11610.
- Indoleglycerol phosphate <=> Indole. Indoleglycerol phosphate <=> Indole + D-Glyceraldehyde 3-phosphate (R02340, EC 4.2.1.20). Catalysed by tryptophan synthase alpha chain: FDQ92_10470; tryptophan synthase beta chain: trpB; tryptophan synthase beta chain: FDQ92_07330.
- L-Methionine <=> S-Adenosyl-L-methionine. Orthophosphate + Diphosphate + S-Adenosyl-L-methionine <=> ATP + L-Methionine + H2O (R00177, EC 2.5.1.6). Catalysed by S-adenosylmethionine synthetase: FDQ92_05895, FDQ92_06735, FDQ92_14315.
